bin_017 (David-Lee86/min-com-choc): lipid IVA biosynthesis
Organism: an organism or community that the file does not name
6 reactions and 4 genes.

- UDP-N-acetyl-α-D-glucosamine + a (3R)-3-hydroxytetradecanoyl-[acp] => UDP-3-O-[(3R)-3-hydroxymyristoyl]-N-acetyl-α-D-glucosamine + a soluble [acyl-carrier protein] in the cytosol. (R)-3-Hydroxytetradecanoly-[acyl-carrier-protein]:UDP-N-acetyl-, encoded by bin_017_contig6_346353_347210_-.
- UDP-3-O-[(3R)-3-hydroxymyristoyl]-N-acetyl-α-D-glucosamine + H2O => UDP-3-O-[(3R)-3-hydroxymyristoyl]-α-D-glucosamine + acetate in the cytosol. UDP-3-O-acetylglucosamine deacetylase, no gene assigned.
- a (3R)-3-hydroxytetradecanoyl-[acp] + UDP-3-O-[(3R)-3-hydroxymyristoyl]-α-D-glucosamine => UDP-2-N,3-O-bis[(3R)-3-hydroxytetradecanoyl]-α-D-glucosamine + a soluble [acyl-carrier protein] + H+ in the cytosol. UDP-3-O-(3-hydroxymyristoyl)glucosamine acyltransferase, encoded by bin_017_contig6_347837_348895_-.
- H2O + UDP-2-N,3-O-bis[(3R)-3-hydroxytetradecanoyl]-α-D-glucosamine => 2 H+ + lipid X (E. coli) + UMP in the cytosol. UDP-2,3-bis(3-hydroxytetradecanoyl)glucosamine diphosphatase, no gene assigned.
- lipid X (E. coli) + UDP-2-N,3-O-bis[(3R)-3-hydroxytetradecanoyl]-α-D-glucosamine => lipid A disaccharide (E. coli) + UDP + H+ in the cytosol. UDP-2,3-bis(3-hydroxytetradecanoyl)-beta-D-glucosamine:2,3-bis-(3-, encoded by bin_017_contig2_31556_32803_-.
- lipid A disaccharide (E. coli) + ATP => lipid IVA (E. coli) + ADP + H+ in the cytosol. ATP:2,3,2',3'-tetrakis(3-hydroxytetradecanoyl)-D-glucosaminyl-beta-, encoded by bin_017_contig6_181403_182386_+.

Genes: bin_017_contig6_181403_182386_+, bin_017_contig6_347837_348895_-, bin_017_contig6_346353_347210_-, bin_017_contig2_31556_32803_-